One subsystem of iAC560 (opencobra/m_model_collection), a genome-scale metabolic model of Leishmania major strain Friedlin: 6 reactions and 6 genes.
The model file names no subsystems; reactions are grouped by the subsystem or pathway that their identifiers have in BiGG, VMH, KEGG or MetaCyc, so a group may be only a fragment of its pathway.

reaction | equation | compartment | EC | gene rule | PMID
dihydrofolate reductase | NADP+ + 7 8 Dihydrofolate <-> Nicotinamide adenine dinucleotide phosphate reduced + Folate | cytosol | - | LmjF06.0860 | -
methylenetetrahydrofolate dehydrogenase (NADP) | 5 10 Methylenetetrahydrofolate + NADP+ <-> Nicotinamide adenine dinucleotide phosphate reduced + 5 10 Methenyltetrahydrofolate | cytosol | 1.5.1.5 | LmjF26.0320 or LmjF30.2600 | -
methenyltetrahydrofolate cyclohydrolase | H2O + 5 10 Methenyltetrahydrofolate <-> H + 10 Formyltetrahydrofolate | cytosol | 1.5.1.15, 3.5.4.9 | LmjF26.0320 or LmjF30.2600 | -
tetrahydrofolate aminomethyltransferase | H2O + 5 10 Methenyltetrahydrofolate -> H + 5 Formyltetrahydrofolate | cytosol | 2.1.2.10 | LmjF36.3800 or LmjF36.3810 | -
tetrahydrofolate aminomethyltransferase, mitochondrial | 5 10 Methenyltetrahydrofolate + H2O -> 5 Formyltetrahydrofolate + H | mitochondria | 2.1.2.10 | LmjF36.3810 or LmjF36.3800 | -
Tetrahydrofolate:L-glutamate gamma-ligase (ADP-forming) | L Glutamate + ATP + 5 6 7 8 Tetrahydrofolate <-> ADP + H + Tetrahydrofolyl Glu 2 + Phosphate | cytosol | 6.3.2.17 | LmjF36.2610 | -

Genes: LmjF06.0860, LmjF26.0320, LmjF30.2600, LmjF36.3800, LmjF36.3810, LmjF36.2610

Subsystem: Folate Metabolism